Thiamine metabolism in Streptococcus pneumoniae 2081074
Subsystem of AGORA2 Streptococcus pneumoniae 2081074, a genome-scale metabolic model of Streptococcus pneumoniae 2081074, version 2.01. It holds 9 reactions and 11 genes.

1. tRNA uracil 4-sulfurtransferase
   Adenylyl-[ThiS protein] + S-sulfanylcysteine-[IscS protein] + NADPH <=> AMP + HS-[IscS protein] + NADP+ + Thiocarboxy-[ThiS protein]  (cytosol)
   Genes: 914137.3.1043_15.peg

2. thiazole phosphate synthesis
   ATP + L-cysteine + 1-deoxy-D-xylulose 5-phosphate + L-tyrosine => 4-Hydroxy-benzyl alcohol + 4-Methyl-5-(2-phosphoethyl)-thiazole + L-alanine + AMP + CO2 + H2O + H+ + Diphosphate  (cytosol)
   Genes: unknown genes and AMCSP09_RS09405 and unknown genes
   MetaNetX MNXR69971

3. thiamine-phosphate diphosphorylase, EC 2.5.1.3
   2-Methyl-4-amino-5-hydroxymethylpyrimidine diphosphate + 4-Methyl-5-(2-phosphoethyl)-thiazole + H+ => Diphosphate + Thiamin monophosphate  (cytosol)
   Genes: AMCSP09_RS07905 or AMCSP09_RS07870
   MetaNetX MNXR55960

4. Thiamine-phosphate diphosphorylase
   2-Methyl-4-amino-5-hydroxymethylpyrimidine diphosphate + 4-Methyl-5-[2-(phosphonooxy)ethyl]-1,3-thiazole-2-carboxylate + 2 H+ <=> CO2 + Diphosphate + Thiamin monophosphate  (cytosol)
   Genes: 914137.3.921_5.peg or 914137.3.928_5.peg

5. Thiamin Pyrophosphokinase (Ec 2.7.6.2)
   ATP + Thiamin => AMP + H+ + Thiamine diphosphate  (cytosol)
   KEGG R00619; MetaNetX MNXR104886

6. thiaminase, EC 3.5.99.2
   H2O + Thiamin => 4-Amino-5-hydroxymethyl-2-methylpyrimidine + 4-Methyl-5-(2-hydroxyethyl)-thiazole + H+  (cytosol)
   Genes: AMCSP09_RS07890
   MetaNetX MNXR5106

7. hydroxymethylpyrimidine kinase (ATP), EC 2.7.1.49
   4-Amino-5-hydroxymethyl-2-methylpyrimidine + ATP => 4-Amino-2-methyl-5-phosphomethylpyrimidine + ADP + H+  (cytosol)
   Genes: AMCSP09_RS07910
   MetaNetX MNXR2985

8. phosphomethylpyrimidine kinase, EC 2.7.4.7
   4-Amino-2-methyl-5-phosphomethylpyrimidine + ATP => 2-Methyl-4-amino-5-hydroxymethylpyrimidine diphosphate + ADP  (cytosol)
   Genes: 914137.3.929_18.peg
   MetaNetX MNXR69768

9. hydroxyethylthiazole kinase, EC 2.7.1.50
   4-Methyl-5-(2-hydroxyethyl)-thiazole + ATP => 4-Methyl-5-(2-phosphoethyl)-thiazole + ADP + H+  (cytosol)
   Genes: AMCSP09_RS07900 or AMCSP09_RS07865
   MetaNetX MNXR2946

Genes: AMCSP09_RS07900, AMCSP09_RS07865, AMCSP09_RS07910, 914137.3.929_18.peg, 914137.3.1043_15.peg, AMCSP09_RS09405, AMCSP09_RS07890, AMCSP09_RS07905, AMCSP09_RS07870, 914137.3.921_5.peg, 914137.3.928_5.peg